Path2Models BMID000000141838: Betalain biosynthesis
Organism: Geodermatophilus obscurus (strain ATCC 25078 / DSM 43160 / JCM 3152 / G-20)
1 reaction and 1 gene.
The model assigns no subsystems; reactions are grouped by the KEGG pathway of their KEGG reaction, so a group may be only a fragment of its pathway. Arrows are two-way because the pipeline did not curate directions.

reaction | equation | compartment | EC | gene rule | PMID
3,4-Dihydroxy-L-phenylalanine carboxy-lyase | H(+) + L-dopa zwitterion <-> CO(2) + dopamine | intracellular | 4.1.1.25, 4.1.1.28 | Gobs_3209 | -